Path2Models BMID000000140224: Cysteine and methionine metabolism
Organism: Polynucleobacter necessarius subsp. asymbioticus (strain DSM 18221 / CIP 109841 / QLW-P1DMWA-1)
20 reactions and 15 genes.
The model assigns no subsystems; reactions are grouped by the KEGG pathway of their KEGG reaction, so a group may be only a fragment of its pathway. Arrows are two-way because the pipeline did not curate directions.

1. ATP:L-aspartate 4-phosphotransferase (MNXR861_i), EC 2.7.2.4
   ATP + L-aspartate(1-) <=> 4-phosphonato-L-aspartic acid(2-) + ADP  (intracellular)
   Genes: PNUC_RS04480 [Pnuc_0862]

2. L-Aspartate-4-semialdehyde:NADP+ oxidoreductase (phosphorylating) (MNXR832_i), EC 1.2.1.11
   H(+) + 4-phosphonato-L-aspartic acid(2-) + NADPH <=> L-aspartate 4-semialdehyde + NADP(+) + phosphate  (intracellular)
   Genes: asd [Pnuc_0768]

3. L-Homoserine:NAD+ oxidoreductase (MNXR3044_i), EC 1.1.1.3
   H(+) + NADH(2-) + L-aspartate 4-semialdehyde <=> L-homoserine zwitterion + NAD(+)  (intracellular)
   Genes: PNUC_RS02300 [Pnuc_0438]

4. L-homoserine:NADP+ oxidoreductase (MNXR3045_i), EC 1.1.1.3
   H(+) + L-aspartate 4-semialdehyde + NADPH <=> L-homoserine zwitterion + NADP(+)  (intracellular)
   Genes: PNUC_RS02300 [Pnuc_0438]

5. Acetyl-CoA:L-homoserine O-acetyltransferase (MNXR3046_i), EC 2.3.1.31
   CoA + O-acetyl-L-homoserine zwitterion <=> acetyl-CoA(4-) + L-homoserine zwitterion  (intracellular)
   Genes: metX [Pnuc_2011]

6. acetyl-CoA:L-serine O-acetyltransferase (MNXR4808_i), EC 2.3.1.30
   CoA + O-acetyl-L-serine zwitterion <=> acetyl-CoA(4-) + L-serine  (intracellular)
   Genes: cysE [Pnuc_0852]

7. Methylthioadenosine methylthioribohydrolase (MNXR55735_i), EC 3.2.2.16, 3.2.2.9
   adenine + 5-S-methyl-5-thio-alpha-D-ribofuranose <=> 5'-S-methyl-5'-thioadenosine + H2O  (intracellular)
   Genes: PNUC_RS04590 [Pnuc_0882]

8. S-Adenosyl-L-homocysteine homocysteinylribohydrolase (MNXR579_i), EC 3.2.2.9
   adenine + S-(5-deoxy-D-ribos-5-yl)-L-homocysteine zwitterion <=> S-adenosyl-L-homocysteine + H2O  (intracellular)
   Genes: PNUC_RS04590 [Pnuc_0882]

9. S-Adenosyl-L-homocysteine hydrolase (MNXR578_i), EC 3.3.1.1
   S-adenosyl-L-homocysteine + H2O <=> homocysteine zwitterion + adenosine  (intracellular)
   Genes: ahcY [Pnuc_2002]

10. O4-succinyl-L-homoserine:hydrogen sulfide S-(3-amino-3-carboxypropyl)transferase (MNXR32404_i), EC 2.5.1.-, 2.5.1.48, 4.2.99.9
   O-succinyl-L-homoserinate(1-) + hydrogen sulfide <=> homocysteine zwitterion + succinate(2-)  (intracellular)
   Genes: PNUC_RS04060 [Pnuc_0779]

11. 5-Methyltetrahydrofolate:L-homocysteine S-methyltransferase (MNXR3495_i), EC 2.1.1.13, 2.1.1.14
   L-methionine zwitterion + (6S)-5,6,7,8-tetrahydrofolate <=> homocysteine zwitterion + 5-methyltetrahydrofolate(2-)  (intracellular)
   Genes: metH [Pnuc_1979] or PNUC_RS10255 [Pnuc_1980]

12. S-Adenosyl-L-methionine:L-homocysteine S-methyltransferase (MNXR2929_i), EC 2.1.1.-, 2.1.1.10
   H(+) + S-adenosyl-L-homocysteine + L-methionine zwitterion <=> homocysteine zwitterion + S-adenosyl-L-methionine  (intracellular)
   Genes: metH [Pnuc_1979] or PNUC_RS10255 [Pnuc_1980]

13. ATP:L-methionine S-adenosyltransferase (MNXR3487_i), EC 2.5.1.6
   H2O + ATP + L-methionine zwitterion <=> diphosphate(3-) + S-adenosyl-L-methionine + phosphate  (intracellular)
   Genes: metK [Pnuc_2003]

14. Trimethylaminoacetate:L-homosysteine S-methyltransferase (MNXR949_i), EC 2.1.1.5
   homocysteine zwitterion + betaine <=> N,N-dimethylglycine zwitterion + L-methionine zwitterion  (intracellular)
   Genes: metH [Pnuc_1979] or PNUC_RS10255 [Pnuc_1980]

15. R07396 (MNXR32571_i), EC 2.6.1.2, 2.6.1.42, 2.6.1.5, 2.6.1.57, 2.6.1.6, 2.6.1.73
   4-methylthio-2-oxobutanoate + L-glutamate <=> 2-oxoglutarate + L-methionine zwitterion  (intracellular)
   Genes: PNUC_RS07820 [Pnuc_1496]

16. L-Methionine:oxygen oxidoreductase (deaminating) (MNXR10201_i), EC 1.4.3.2
   H2O + dioxygen + L-methionine zwitterion <=> NH4(+) + hydrogen peroxide + 4-methylthio-2-oxobutanoate  (intracellular)
   Genes: PNUC_RS07820 [Pnuc_1496]

17. 5-Methyltetrahydropteroyltri-L-glutamate:L-homocysteine S-methyltransferase (MNXR7613_i), EC 2.1.1.14
   homocysteine zwitterion + 5-methyltetrahydropteroyltri-L-glutamate(4-) <=> tetrahydropteroyltri-L-glutamate(4-) + L-methionine zwitterion  (intracellular)
   Genes: metH [Pnuc_1979] or PNUC_RS10255 [Pnuc_1980]

18. O3-acetyl-L-serine:hydrogen-sulfide 2-amino-2-carboxyethyltransferase (MNXR30965_i), EC 2.5.1.47, 2.5.1.49, 2.5.1.65, 4.2.99.8
   acetate + L-cysteine zwitterion <=> O-acetyl-L-serine zwitterion + hydrogen sulfide  (intracellular)
   Genes: cysM [Pnuc_0508] or cysK [Pnuc_1476]

19. O3-Acetyl-L-serine acetate-lyase (adding hydrogen sulfide) (MNXR1354_i), EC 2.5.1.47, 2.5.1.48
   H(+) + S-sulfo-L-cysteine + acetate <=> trioxidosulfanidosulfate(1-) + O-acetyl-L-serine zwitterion  (intracellular)
   Genes: cysM [Pnuc_0508]

20. 3-Mercaptopyruvate:cyanide sulfurtransferase (MNXR5885_i), EC 2.8.1.2
   pyruvate + trioxidosulfanidosulfate(1-) <=> 3-mercaptopyruvate + HSO(3)(-)  (intracellular)
   Genes: PNUC_RS08885 [Pnuc_1708]